The Consensus Genome-Scale Metabolic Model of Yeast (hongzhonglu/digital_cell_course): Pyrimidine metabolism
Organism: Saccharomyces cerevisiae S288C
55 reactions and 25 genes.

reaction | equation | compartment | EC | gene rule | PMID
r_0250: carbamoyl-phosphate synthase (glutamine-hydrolysing) | 2 ATP + bicarbonate + H2O + L-glutamine → 2 ADP + carbamoyl phosphate + 2 H+ + L-glutamate + phosphate | cytoplasm | 2.1.3.2, 6.3.5.5 | URA2 [YJL130C] and CPA2 [YJR109C] and CPA1 [YOR303W] | -
r_0214: aspartate carbamoyltransferase | carbamoyl phosphate + L-aspartate → H+ + N-carbamoyl-L-aspartate + phosphate | cytoplasm | 2.1.3.2, 6.3.5.5 | URA2 [YJL130C] | -
r_0349: dihydroorotase | (S)-dihydroorotate + H2O ⇌ H+ + N-carbamoyl-L-aspartate | cytoplasm | 3.5.2.3 | URA4 [YLR420W] | 2897615
r_0326: dCMP deaminase | dCMP + H+ + H2O ⇌ ammonium + dUMP | cytoplasm | 3.5.4.12 | DCD1 [YHR144C] | -
r_1045: thymidylate synthase | 5,10-methylenetetrahydrofolate + dUMP → dihydrofolic acid + dTMP | cytoplasm | 2.1.1.45 | CDC21 [YOR074C] | -
r_1617: 5'-nucleotidase (dTMP) | dTMP + H2O → phosphate + thymidine | cytoplasm | - | YGK1 [YGL101W] or YBR242W | -
r_2074: thymidine kinase (ATP:thymidine) | ATP + thymidine → ADP + dTMP + H+ | cytoplasm | - | - | -
r_1079: uridylate kinase (dUMP) | ATP + dUMP → ADP + dUDP | cytoplasm | 2.7.4.14 | URA6 [YKL024C] | -
r_0803: nucleoside diphosphate kinase | ATP + dUDP ⇌ ADP + dUTP | cytoplasm | 2.7.4.6 | YNK1 [YKL067W] | -
r_1618: 5'-nucleotidase (dUMP) | dUMP + H2O → 2'-deoxyuridine + phosphate | cytoplasm | - | - | -
r_1734: deoxyuridine kinase (ATP:deoxyuridine) | 2'-deoxyuridine + ATP → ADP + dUMP + H+ | cytoplasm | - | - | -
r_0453: dihydoorotic acid dehydrogenase | (S)-dihydroorotate + fumarate → orotate + succinate | cytoplasm | 1.3.98.1 | URA1 [YKL216W] | 1409592
r_0820: orotate phosphoribosyltransferase | diphosphate + orotidine 5'-(dihydrogen phosphate) ⇌ orotate + PRPP | cytoplasm | 2.4.2.10 | URA5 [YML106W] or URA10 [YMR271C] | -
r_0790: nucleoside diphosphatase | H2O + UDP → H+ + phosphate + UMP | cytoplasm | 3.6.1.5 | YND1 [YER005W] | 10409709
r_1072: UMP kinase | ATP + UMP → ADP + UDP | cytoplasm | 2.7.4.14 | URA6 [YKL024C] | -
r_0791: nucleoside diphosphatase | H2O + UDP → H+ + phosphate + UMP | Golgi | 3.6.1.42 | GDA1 [YEL042W] | -
r_0799: nucleoside diphosphate kinase | ATP + dTDP → ADP + dTTP | cytoplasm | 2.7.4.6 | YNK1 [YKL067W] | -
r_0811: nucleoside-diphosphate kinase (ATP:UDP) | ATP + UDP → ADP + UTP | cytoplasm | 2.7.4.6 | YNK1 [YKL067W] | -
r_0306: CTP synthase (glutamine) | ATP + H2O + L-glutamine + UTP → ADP + CTP + 2 H+ + L-glutamate + phosphate | cytoplasm | 6.3.4.2 | URA7 [YBL039C] or URA8 [YJR103W] | -
r_0806: nucleoside triphosphatase | CTP + H2O → CDP + H+ + phosphate | cytoplasm | 3.6.1.5 | YND1 [YER005W] | -
r_0792: nucleoside diphosphatase | CDP + H2O → CMP + H+ + phosphate | cytoplasm | 3.6.1.5 | YND1 [YER005W] | -
r_0795: nucleoside diphosphate kinase | ATP + CDP → ADP + CTP | cytoplasm | 2.7.4.6 | YNK1 [YKL067W] | -
r_0971: ribonucleoside-triphosphate reductase (CTP) | CTP + H+ + TRX1 → dCTP + H2O + TRX1 disulphide | cytoplasm | - | TRX2 [YGR209C] | -
r_0976: ribonucleotide reductase | CDP + H+ + TRX1 → dCDP + H2O + TRX1 disulphide | cytoplasm | 1.17.4.1 | RNR1 [YER070W] or RNR4 [YGR180C] or RNR3 [YIL066C] or RNR2 [YJL026W] | -
r_0797: nucleoside diphosphate kinase | ATP + dCDP → ADP + dCTP | cytoplasm | 2.7.4.6 | YNK1 [YKL067W] | -
r_1704: cytidylate kinase (dCMP) | ATP + dCMP ⇌ ADP + dCDP | cytoplasm | - | URA6 [YKL024C] | -
r_0307: CTP synthase (NH3) | ammonium + ATP + UTP → ADP + CTP + 2 H+ + phosphate | cytoplasm | 6.3.4.2 | URA7 [YBL039C] or URA8 [YJR103W] | -
r_0805: nucleoside triphosphatase | H2O + UTP → H+ + phosphate + UDP | cytoplasm | 3.6.1.5 | YND1 [YER005W] | 10409709
r_0973: ribonucleoside-triphosphate reductase (UTP) | H+ + UTP + TRX1 → dUTP + H2O + TRX1 disulphide | cytoplasm | - | TRX2 [YGR209C] | -
r_0821: orotidine-5'-phosphate decarboxylase | H+ + orotidine 5'-(dihydrogen phosphate) → CO2 + UMP | cytoplasm | 4.1.1.23 | URA3 [YEL021W] | -
r_0977: ribonucleotide reductase | CDP + H+ + TRX1 → dCDP + H2O + TRX1 disulphide | nucleus | 1.17.4.1 | RNR1 [YER070W] or RNR4 [YGR180C] or RNR3 [YIL066C] or RNR2 [YJL026W] | -
r_1073: UMP kinase | ATP + UMP → ADP + UDP | nucleus | 2.7.4.14 | URA6 [YKL024C] | -
r_1080: uridylate kinase (dUMP) | ATP + dUMP → ADP + dUDP | nucleus | 2.7.4.14 | URA6 [YKL024C] | -
r_1615: 5'-nucleotidase (dCMP) | dCMP + H2O → deoxycytidine + phosphate | cytoplasm | - | YGK1 [YGL101W] or YBR242W | -
r_1690: CMP nucleosidase | CMP + H2O → cytosine + ribose-5-phosphate | cytoplasm | - | - | -
r_0318: cytosine deaminase | cytosine + H+ + H2O → ammonium + uracil | cytoplasm | 3.5.4.1 | FCY1 [YPR062W] | -
r_2031: pyrimidine-nucleoside phosphorylase (uracil) | phosphate + uridine ⇌ alpha-D-ribose 1-phosphate(2-) + uracil | cytoplasm | - | - | -
r_1703: cytidylate kinase (CMP) | ATP + CMP → ADP + CDP | cytoplasm | - | URA6 [YKL024C] | -
r_4357: alkaline phosphatase | H2O + uridine 2'-phosphate → phosphate + uridine | cytoplasm | 3.1.3.- | - | -
r_4045: uridine hydrolase | H2O + uridine → D-ribose + uracil | cytoplasm | 3.2.2.3 | URH1 [YDR400W] | 23670538
r_4359: Uridine 3'-monophosphate phosphohydrolase | H2O + 3'-UMP → phosphate + uridine | cytoplasm | 3.1.3.6 | - | -
r_4370: alkaline phosphatase | H2O + cytidine 2'-phosphate → cytidine + phosphate | cytoplasm | 3.1.3.- | - | -
r_4756: cytidine nucleosidase | cytidine + H2O → cytosine + D-ribose | cytoplasm | 3.2.2.3 | URH1 [YDR400W] | -
r_4413: deoxynucleotide 3'-phosphatase | H2O + thymidine 3'-monophosphate → phosphate + thymidine | cytoplasm | 3.1.3.34 | - | -
r_4436: nucleotide-specific phosphatase (thymidine 5'-monophosphate) | H2O + thymidine 5'-monophosphate → phosphate + thymidine | cytoplasm | - | - | -
r_4764: 5-methylcytosine deaminase | H+ + H2O + 5-methylcytosine → ammonium + thymine | cytoplasm | 3.5.4.1 | FCY1 [YPR062W] | -
r_4770: nucleoside diphosphate kinase | ATP + CDP → ADP + CTP | mitochondrion | 2.7.4.6 | YNK1 [YKL067W] | -
r_4771: nucleoside diphosphate kinase | ATP + dADP → ADP + dATP | mitochondrion | 2.7.4.6 | YNK1 [YKL067W] | -
r_4772: nucleoside diphosphate kinase | ATP + dCDP → ADP + dCTP | mitochondrion | 2.7.4.6 | YNK1 [YKL067W] | -
r_4773: nucleoside diphosphate kinase | ATP + dGDP → ADP + dGTP | mitochondrion | 2.7.4.6 | YNK1 [YKL067W] | -
r_4774: nucleoside diphosphate kinase | ATP + dTDP → ADP + dTTP | mitochondrion | 2.7.4.6 | YNK1 [YKL067W] | -
r_4775: nucleoside diphosphate kinase | ATP + GDP → ADP + GTP | mitochondrion | 2.7.4.6 | YNK1 [YKL067W] | -
r_4776: nucleoside diphosphate kinase | ATP + IDP → ADP + ITP | mitochondrion | 2.7.4.6 | YNK1 [YKL067W] | -
r_4777: nucleoside diphosphate kinase | ATP + dIDP ⇌ ADP + dITP | mitochondrion | 2.7.4.6 | YNK1 [YKL067W] | -
r_4778: nucleoside diphosphate kinase | ATP + dUDP ⇌ ADP + dUTP | mitochondrion | 2.7.4.6 | YNK1 [YKL067W] | -